D2M19 (xinsun12/ChemostatModel_ModularDenitrification_clean): Butanoate metabolism
Organism: an organism or community that the file does not name
3 reactions and 3 genes.
The model file names no subsystems; reactions are grouped by the subsystem or pathway that their identifiers have in BiGG, VMH, KEGG or MetaCyc, so a group may be only a fragment of its pathway.

1. Acetoin dehydrogenase, EC 1.1.1.303
   NAD+ + R Acetoin → H+ + NADH + Diacetyl  (cytosol)
   Genes: SEED_fig_6666666_289150_peg_2236

2. Acetoin dehydrogenase
   NADP+ + R Acetoin → H+ + NADPH + Diacetyl  (cytosol)
   Genes: SEED_fig_6666666_289150_peg_2236

3. HCO3 equilibration reaction, EC 4.2.1.1
   CO2 + H2O ⇌ H+ + Bicarbonate  (cytosol)
   Genes: SEED_fig_6666666_289150_peg_2008 or SEED_fig_6666666_289150_peg_2603 (can also be spontaneous)